One subsystem of 218496.4 (emmamglass/ProbioticsAndWomensHealth), a genome-scale metabolic model of Tropheryma whipplei TW08/27: 17 reactions and 5 genes.
The model file names no subsystems; reactions are grouped by the subsystem or pathway that their identifiers have in BiGG, VMH, KEGG or MetaCyc, so a group may be only a fragment of its pathway.
Identifiers like twh:TWT_020 are KEGG genes, often of other species, which seem to stand in for this genome's matching genes.

- ATP + Acetyl-CoA + H2CO3 => ADP + Phosphate + H+ + Malonyl-CoA in the cytosol. ACCOACr (EC 6.4.1.2), encoded by twh:TWT_020.
- Malonyl-CoA + ACP + H+ <=> Malonyl-acyl-carrierprotein- + CoA in the cytosol. FabD (EC 2.3.1.39, 2.3.1.85, 2.3.1.86), encoded by tws:TW516.
- Butyryl-ACP + Malonyl-acyl-carrierprotein- <=> 3-Oxohexanoyl-[acp] + CO2 + ACP in the cytosol. 3-oxo-hexanoyl-[acyl-carrier protein] synthase (EC 2.3.1.179, 2.3.1.180, 2.3.1.41), encoded by tws:TW519.
- D-3-Hydroxyhexanoyl-[acp] + NADP <=> NADPH + 3-Oxohexanoyl-[acp] in the cytosol. 3-Hydroxyhexanoyl-[Acyl-Carrier Protein] Reductase (EC 1.1.1.100, 2.3.1.85, 2.3.1.86), encoded by twh:TWT_313 or msed:E3O41_06790.
- Myristoyl-ACP + Malonyl-acyl-carrierprotein- <=> 3-oxohexadecanoyl-acp + CO2 + ACP in the cytosol. 3-oxoacyl-[acyl-carrier-protein] synthase (EC 2.3.1.179, 2.3.1.180, 2.3.1.41), encoded by tws:TW519.
- R-3-hydroxypalmitoyl-acyl-carrierprotein- + NADP + 2 H+ <=> NADPH + 3-oxohexadecanoyl-acp in the cytosol. (3R)-3-Hydroxypalmitoyl-[acyl-carrier-protein]:NADP+ oxidoreductase (EC 1.1.1.100, 2.3.1.85, 2.3.1.86), encoded by twh:TWT_313 or msed:E3O41_06790.
- Octanoyl-ACP + Malonyl-acyl-carrierprotein- <=> 3-oxodecanoyl-acp + CO2 + ACP in the cytosol. 3-oxo-decanoyl-[acyl-carrier protein] synthase (EC 2.3.1.179, 2.3.1.180, 2.3.1.41), encoded by tws:TW519.
- (R)-3-Hydroxydecanoyl-[acyl-carrier protein] + NADP <=> NADPH + H+ + 3-oxodecanoyl-acp in the cytosol. (3R)-3-Hydroxydecanoyl-[acyl-carrier-protein]:NADP+ oxidoreductase (EC 1.1.1.100, 2.3.1.85, 2.3.1.86), encoded by twh:TWT_313 or msed:E3O41_06790.
- Dodecanoyl-ACP + Malonyl-acyl-carrierprotein- <=> 3-oxotetradecanoyl-acp + CO2 + ACP in the cytosol. Beta-Ketoacyl-Acp Synthetase (EC 2.3.1.179, 2.3.1.180, 2.3.1.41), encoded by tws:TW519.
- HMA + NADP <=> NADPH + 3-oxotetradecanoyl-acp in the cytosol. 3-Oxo-Meristoyl-[Acyl-Carrier Protein] Reductase (EC 1.1.1.100, 2.3.1.85, 2.3.1.86), encoded by twh:TWT_313 or msed:E3O41_06790.
- Hexanoyl-ACP + H+ + Malonyl-acyl-carrierprotein- <=> 3-oxooctanoyl-acp + CO2 + ACP in the cytosol. 3-oxo-octanoyl-[acyl-carrier protein] synthase (EC 2.3.1.179, 2.3.1.180, 2.3.1.41), encoded by tws:TW519.
- (R)-3-Hydroxyoctanoyl-[acyl-carrier protein] + NADP <=> NADPH + H+ + 3-oxooctanoyl-acp in the cytosol. (3R)-3-Hydroxyoctanoyl-[acyl-carrier-protein]:NADP+ oxidoreductase (EC 1.1.1.100, 2.3.1.85, 2.3.1.86), encoded by twh:TWT_313 or msed:E3O41_06790.
- Acetyl-ACP + Malonyl-acyl-carrierprotein- <=> Acetoacetyl-ACP + CO2 + ACP in the cytosol. Acetoacetyl-[Acyl-Carrier Protein] Synthase (EC 2.3.1.179, 2.3.1.180, 2.3.1.41), encoded by tws:TW519.
- (R)-3-Hydroxybutanoyl-[acyl-carrier protein] + NADP <=> NADPH + Acetoacetyl-ACP in the cytosol. (3R)-3-Hydroxybutanoyl-[acyl-carrier protein]:NADP+ oxidoreductase (EC 1.1.1.100, 2.3.1.85, 2.3.1.86), encoded by twh:TWT_313 or msed:E3O41_06790.
- Decanoyl-ACP + Malonyl-acyl-carrierprotein- <=> 3-oxododecanoyl-acp + CO2 + ACP in the cytosol. 3-oxo-dodecanoyl-[acyl-carrier protein] synthase (EC 2.3.1.179, 2.3.1.180, 2.3.1.41), encoded by tws:TW519.
- D-3-Hydroxydodecanoyl-[acp] + NADP <=> NADPH + 3-oxododecanoyl-acp in the cytosol. 3-Oxo-Dodecanoyl-[Acyl-Carrier Protein] Reductase (EC 1.1.1.100, 2.3.1.85, 2.3.1.86), encoded by twh:TWT_313 or msed:E3O41_06790.
- hexadecanoyl-acp + H+ + Malonyl-acyl-carrierprotein- <=> 3-Oxostearoyl-[acp] + CO2 + ACP in the cytosol. 3-Oxoacyl-[Acyl-Carrier-Protein] Synthase Homolog (EC 2.3.1.-, 2.3.1.179, 2.3.1.41), encoded by tws:TW519.

Subsystem: Fatty acid biosynthesis